Organism: Homo sapiens
Category: Metabolic

Reactions and transport
1. NADH + Dihydroxyacetone phosphate + Hydrogen Ion => NAD + Glycerol 3-phosphate; catalysed by Glycerol-3-phosphate dehydrogenase [NAD(+)], cytoplasmic (GPD1)
2. Anteisopentacosanoyl-CoA + Glycerol 3-phosphate => Coenzyme A + LPA(a-25:0/0:0); catalysed by Glycerol-3-phosphate acyltransferase 1, mitochondrial (GPAM)
3. LPA(a-25:0/0:0) + Heptadecanoyl-CoA => Coenzyme A + PA(a-25:0/17:0); catalysed by 1-acyl-sn-glycerol-3-phosphate acyltransferase alpha (AGPAT1)
4. Water + PA(a-25:0/17:0) => DG(a-25:0/17:0/0:0) + Phosphate; catalysed by Phosphatidate phosphatase LPIN1 (LPIN1)
5. DG(a-25:0/17:0/0:0) + Palmityl-CoA => Coenzyme A + TG(a-25:0/17:0/16:0); catalysed by Diacylglycerol O-acyltransferase 1 (DGAT1)

Linked pathways
Glycolysis via Dihydroxyacetone phosphate

Proteins
Glycerol-3-phosphate acyltransferase 1, mitochondrial (GPAM, Q9HCL2); Glycerol-3-phosphate dehydrogenase [NAD(+)], cytoplasmic (GPD1, P21695); 1-acyl-sn-glycerol-3-phosphate acyltransferase alpha (AGPAT1, Q99943); Diacylglycerol O-acyltransferase 1 (DGAT1, O75907); Phosphatidate phosphatase LPIN1 (LPIN1, Q14693)

Metabolites
Anteisopentacosanoyl-CoA; Coenzyme A; DG(a-25:0/17:0/0:0); Dihydroxyacetone phosphate; Glycerol 3-phosphate; Heptadecanoyl-CoA; Hydrogen Ion; LPA(a-25:0/0:0); NAD; NADH; PA(a-25:0/17:0); Palmityl-CoA; Phosphate; TG(a-25:0/17:0/16:0); Water

Summary
A triglyceride (TG, triacylglycerol, TAG, or triacylglyceride) is an ester derived from glycerol and three fatty acids. Triglycerides are the main constituents of body fat in humans and other animals, as well as vegetable fat. They are also present in the blood to enable the bidirectional transference of adipose fat and blood glucose from the liver, and are a major component of human skin oils. (Wikipedia) De novo biosynthesis of triglycerides is also known as the phosphatidic acid pathway, and it is mainly associated with the liver and adipose tissue. All membrane-localized enzymes are coloured dark green in the image. First, dihydroxyacetone phosphate (or glycerone phosphate) from glycolysis is used by the cytosolic enzyme glycerol-3-phosphate dehydrogenase [NAD(+)] to synthesize sn-glycerol 3-phosphate. Second, the mitochondrial outer membrane enzyme glycerol-3-phosphate acyltransferase esterifies an acyl-group to the sn-1 position of sn-glycerol 3-phosphate to form 1-acyl-sn-glycerol 3-phosphate (lysophosphatidic acid or LPA). The next three steps are localized to the endoplasmic reticulum membrane. The enzyme 1-acyl-sn-glycerol-3-phosphate acyltransferase converts LPA into phosphatidic acid (1,2-diacyl-sn-glycerol 3-phosphate) by esterifying an acyl-group to the sn-2 position of the glycerol backbone. Next, magnesium-dependent phosphatidate phosphatase catalyzes the conversion of phosphatidic acid into diacylglycerol. Last, the enzyme diacylglycerol O-acyltransferase synthesizes triacylglycerol from diacylglycerol and a fatty acyl-CoA.

References
PMID 18238778, PMID 21873652, PMID 16214399, PMID 8944226, PMID 24549054, PMID 7772607, PMID 14702039, PMID 17974005

Pathway: De Novo Triacylglycerol Biosynthesis TG(a-25:0/17:0/16:0) (SMP0038914, PW039818)